SRR9205571.asm1 (Gibbons-Lab/2021_microbiome_course_data): Fatty acid synthesis
Organism: an organism or community that the file does not name
4 reactions and 7 genes.
The model file names no subsystems; reactions are grouped by the subsystem or pathway that their identifiers have in BiGG, VMH, KEGG or MetaCyc, so a group may be only a fragment of its pathway.

1. Fatty acid biosynthesis (n-C14:1)
   Dodecanoyl-ACP (n-C12:0ACP) + 2 H+ + Malonyl-[acyl-carrier protein] + Nicotinamide adenine dinucleotide phosphate - reduced => Acyl carrier protein + CO2 + H2O + Nicotinamide adenine dinucleotide phosphate + Cis-tetradec-7-enoyl-[acyl-carrier protein] (n-C14:1)  (cytosol)
   Genes: (k141_34_379 and k141_38_89 and k141_47_276 and k141_76_2) or (k141_23_171 and k141_34_379 and k141_38_89 and k141_47_276 and k141_76_2)

2. B-ketoacyl synthetase (octadecanoate), EC 2.3.1.41
   Acetyl-CoA + 23 H+ + 8 Malonyl CoA + 16 Nicotinamide adenine dinucleotide phosphate - reduced => 8 CO2 + 9 Coenzyme A + 7 H2O + 16 Nicotinamide adenine dinucleotide phosphate + Octadecanoate (n-C18:0)  (cytosol)
   Genes: (k141_23_171 and k141_34_379 and k141_47_276 and k141_94_26) or (k141_23_171 and k141_25_3 and k141_34_379 and k141_38_89 and k141_47_276)

3. B-ketoacyl synthetase (n-C18:1)
   Acetyl-CoA + 22 H+ + 8 Malonyl CoA + 15 Nicotinamide adenine dinucleotide phosphate - reduced => 8 CO2 + 9 Coenzyme A + 7 H2O + 15 Nicotinamide adenine dinucleotide phosphate + Octadecenoate (n-C18:1)  (cytosol)
   Genes: (k141_23_171 and k141_34_379 and k141_47_276 and k141_94_26) or (k141_23_171 and k141_25_3 and k141_34_379 and k141_38_89 and k141_47_276)

4. B-ketoacyl synthetase (n-C16:1)
   Acetyl-CoA + 19 H+ + 7 Malonyl CoA + 13 Nicotinamide adenine dinucleotide phosphate - reduced => 7 CO2 + 8 Coenzyme A + 6 H2O + Hexadecenoate (n-C16:1) + 13 Nicotinamide adenine dinucleotide phosphate  (cytosol)
   Genes: (k141_23_171 and k141_34_379 and k141_47_276 and k141_94_26) or (k141_23_171 and k141_25_3 and k141_34_379 and k141_38_89 and k141_47_276)

Genes: k141_34_379, k141_38_89, k141_47_276, k141_76_2, k141_23_171, k141_94_26, k141_25_3